One subsystem of 1196190.3 (emmamglass/PATHGENN), a genome-scale metabolic model of Listeria monocytogenes serotype 1/2a str. 10-1047: 9 reactions and 3 genes.
The model file names no subsystems; reactions are grouped by the subsystem or pathway that their identifiers have in BiGG, VMH, KEGG or MetaCyc, so a group may be only a fragment of its pathway.
Gene identifiers with a prefix, such as lmn:LM5578_1555, appear to be sequence matches in KEGG and can belong to other species.

reaction | equation | compartment | EC | gene rule | PMID
Acetyl-Coa C-Acyltransferase, Putative / 3-Ketoacyl-Coa Thiolase, Putative | Acetyl-CoA + Butyryl-CoA ⇌ 3-Oxohexanoyl-CoA + CoA | cytosol | 2.3.1.16, 2.3.1.9 | lmn:LM5578_1555 | -
Enoyl-Coa Hydratase (C8:0) | (S)-Hydroxyoctanoyl-CoA ⇌ (2E)-Octenoyl-CoA + H2O | cytosol | 4.2.1.17, 4.2.1.74 | dex:HWD60_13890 | -
Enoyl-Coa Hydratase (C6:0) | (S)-Hydroxyhexanoyl-CoA ⇌ (2E)-Hexenoyl-CoA + H2O | cytosol | 4.2.1.-, 4.2.1.17, 4.2.1.74 | dex:HWD60_13890 | -
Enoyl-Coa Hydratase (C14:0) | (S)-3-Hydroxytetradecanoyl-CoA ⇌ (2E)-Tetradecenoyl-CoA + H2O | cytosol | 4.2.1.17, 4.2.1.74 | dex:HWD60_13890 | -
Enoyl-Coa Hydratase (C12:0) | (S)-3-Hydroxydodecanoyl-CoA ⇌ (2E)-Dodecenoyl-CoA + H2O | cytosol | 4.2.1.17, 4.2.1.74 | dex:HWD60_13890 | -
Enoyl-Coa Hydratase (C10:0) | (S)-Hydroxydecanoyl-CoA ⇌ (2E)-Decenoyl-CoA + H2O | cytosol | 4.2.1.17, 4.2.1.74 | dex:HWD60_13890 | -
(3S)-3-Hydroxyacyl-CoA hydro-lyase | (S)-3-Hydroxyacyl-CoA ⇌ trans-2-Enoyl-CoA + H2O | cytosol | 4.2.1.-, 4.2.1.134, 4.2.1.17 | dex:HWD60_13890 | -
Enoyl-Coa Hydratase (C16:0) | (S)-3-Hydroxyhexadecanoyl-CoA ⇌ (2E)-Hexadecenoyl-CoA + H2O | cytosol | 4.2.1.17, 4.2.1.74 | dex:HWD60_13890 | -
Palmitoyl-Coa Deacylase | H2O + Palmitoyl-CoA → CoA + H+ + Palmitate | cytosol | 3.1.2.2, 3.1.2.22 | vbc:C5Q97_20690 | -

Subsystem: Fatty acid elongation